One subsystem of ecModel (SysBioChalmers/EnzymeConstrained_humanModels), a genome-scale metabolic model of Homo sapiens: 428 reactions and 115 genes (part 2 of 2).

217. (No1)
   1D-myo-inositol-1,3,4-trisphosphate [cytosol] + ATP [cytosol] + 7.7809e-07 prot_Q13572 [extracellular] -> 1D-myo-inositol-1,3,4,6-tetrakisphosphate [cytosol] + ADP [cytosol] + H+ [cytosol]
   Genes: ITPK1

218. (No1)
   1D-myo-inositol-1,3,4,6-tetrakisphosphate [cytosol] + ATP [cytosol] + 0.00014119 prot_Q8NFU5 [extracellular] -> 1D-myo-inositol-1,3,4,5,6-pentakisphosphate [cytosol] + ADP [cytosol] + H+ [cytosol]
   Genes: IPMK

219. (No1)
   1D-myo-inositol-1,3,4-trisphosphate [cytosol] + H2O [cytosol] + 3.0547e-05 prot_P49441 [extracellular] -> 1D-myo-inositol-3,4-bisphosphate [cytosol] + Pi [cytosol]
   Genes: INPP1

220. (arm)
   1D-myo-inositol-3,4-bisphosphate + H2O -> pmet_HMR_6570  (cytosol)
   Genes: INPP4A or INPP4B

221. (No1)
   2.8607e-07 prot_Q96PE3 [extracellular] + pmet_HMR_6570 [cytosol] -> 1D-myo-inositol-3-phosphate [cytosol] + Pi [cytosol]
   Genes: INPP4A

222. (No2)
   2.8607e-07 prot_O15327 [extracellular] + pmet_HMR_6570 [cytosol] -> 1D-myo-inositol-3-phosphate [cytosol] + Pi [cytosol]
   Genes: INPP4B

223. (No2)
   9.6848e-07 prot_Q9BT40 [extracellular] + pmet_HMR_6565 [cytosol] -> 1D-myo-inositol-1,3,4-trisphosphate [cytosol] + Pi [cytosol]
   Genes: INPP5K

224. (No3)
   pmet_HMR_6565 [cytosol] + 2.8607e-07 prot_Q92835 [extracellular] -> 1D-myo-inositol-1,3,4-trisphosphate [cytosol] + Pi [cytosol]
   Genes: INPP5D

225. (No4)
   9.6848e-07 prot_Q15735 [extracellular] + pmet_HMR_6565 [cytosol] -> 1D-myo-inositol-1,3,4-trisphosphate [cytosol] + Pi [cytosol]
   Genes: INPP5J

226. (No2)
   pmet_HMR_6563 [cytosol] + 0.00025253 prot_P23677 [extracellular] -> 1D-myo-inositol-1,3,4,5-tetrakisphosphate [cytosol] + ADP [cytosol] + H+ [cytosol]
   Genes: ITPKA

227. (No3)
   pmet_HMR_6563 [cytosol] + 0.00025253 prot_P27987 [extracellular] -> 1D-myo-inositol-1,3,4,5-tetrakisphosphate [cytosol] + ADP [cytosol] + H+ [cytosol]
   Genes: ITPKB

228. (No2)
   3.2051e-07 prot_Q4KWH8 [extracellular] + pmet_HMR_6559 [cytosol] -> 1,2-diacylglycerol-LD-TAG pool [cytosol] + D-myo-inositol-1,4,5-trisphosphate [cytosol] + H+ [cytosol]
   Genes: PLCH1

229. (No3)
   3.2051e-07 prot_Q9BRC7 [extracellular] + pmet_HMR_6559 [cytosol] -> 1,2-diacylglycerol-LD-TAG pool [cytosol] + D-myo-inositol-1,4,5-trisphosphate [cytosol] + H+ [cytosol]
   Genes: PLCD4

230. (No4)
   3.2051e-07 prot_Q15111 [extracellular] + pmet_HMR_6559 [cytosol] -> 1,2-diacylglycerol-LD-TAG pool [cytosol] + D-myo-inositol-1,4,5-trisphosphate [cytosol] + H+ [cytosol]
   Genes: PLCL1

231. (No5)
   3.2051e-07 prot_P19174 [extracellular] + pmet_HMR_6559 [cytosol] -> 1,2-diacylglycerol-LD-TAG pool [cytosol] + D-myo-inositol-1,4,5-trisphosphate [cytosol] + H+ [cytosol]
   Genes: PLCG1

232. (No6)
   3.2051e-07 prot_Q00722 [extracellular] + pmet_HMR_6559 [cytosol] -> 1,2-diacylglycerol-LD-TAG pool [cytosol] + D-myo-inositol-1,4,5-trisphosphate [cytosol] + H+ [cytosol]
   Genes: PLCB2

233. (No7)
   3.2051e-07 prot_Q9P212 [extracellular] + pmet_HMR_6559 [cytosol] -> 1,2-diacylglycerol-LD-TAG pool [cytosol] + D-myo-inositol-1,4,5-trisphosphate [cytosol] + H+ [cytosol]
   Genes: PLCE1

234. (No8)
   3.2051e-07 prot_Q86YW0 [extracellular] + pmet_HMR_6559 [cytosol] -> 1,2-diacylglycerol-LD-TAG pool [cytosol] + D-myo-inositol-1,4,5-trisphosphate [cytosol] + H+ [cytosol]
   Genes: PLCZ1

235. (No9)
   3.2051e-07 prot_O75038 [extracellular] + pmet_HMR_6559 [cytosol] -> 1,2-diacylglycerol-LD-TAG pool [cytosol] + D-myo-inositol-1,4,5-trisphosphate [cytosol] + H+ [cytosol]
   Genes: PLCH2

236. (No10)
   3.2051e-07 prot_Q01970 [extracellular] + pmet_HMR_6559 [cytosol] -> 1,2-diacylglycerol-LD-TAG pool [cytosol] + D-myo-inositol-1,4,5-trisphosphate [cytosol] + H+ [cytosol]
   Genes: PLCB3

237. (No11)
   3.2051e-07 prot_Q9UPR0 [extracellular] + pmet_HMR_6559 [cytosol] -> 1,2-diacylglycerol-LD-TAG pool [cytosol] + D-myo-inositol-1,4,5-trisphosphate [cytosol] + H+ [cytosol]
   Genes: PLCL2

238. (No12)
   3.2051e-07 prot_Q8N3E9 [extracellular] + pmet_HMR_6559 [cytosol] -> 1,2-diacylglycerol-LD-TAG pool [cytosol] + D-myo-inositol-1,4,5-trisphosphate [cytosol] + H+ [cytosol]
   Genes: PLCD3

239. (No13)
   3.2051e-07 prot_Q9NQ66 [extracellular] + pmet_HMR_6559 [cytosol] -> 1,2-diacylglycerol-LD-TAG pool [cytosol] + D-myo-inositol-1,4,5-trisphosphate [cytosol] + H+ [cytosol]
   Genes: ENSG00000182621

240. (No14)
   3.2051e-07 prot_P51178 [extracellular] + pmet_HMR_6559 [cytosol] -> 1,2-diacylglycerol-LD-TAG pool [cytosol] + D-myo-inositol-1,4,5-trisphosphate [cytosol] + H+ [cytosol]
   Genes: PLCD1

241. (No15)
   3.2051e-07 prot_P16885 [extracellular] + pmet_HMR_6559 [cytosol] -> 1,2-diacylglycerol-LD-TAG pool [cytosol] + D-myo-inositol-1,4,5-trisphosphate [cytosol] + H+ [cytosol]
   Genes: ENSG00000197943

242. (No16)
   3.2051e-07 prot_Q0VAA5 [extracellular] + pmet_HMR_6559 [cytosol] -> 1,2-diacylglycerol-LD-TAG pool [cytosol] + D-myo-inositol-1,4,5-trisphosphate [cytosol] + H+ [cytosol]
   Genes: PLCXD2

243. (No2)
   1.0767e-06 prot_P60484 [extracellular] + pmet_HMR_6556 [cytosol] -> phosphatidylinositol-4,5-bisphosphate [cytosol] + Pi [cytosol]
   Genes: PTEN

244. (No2)
   0.00060106 prot_Q99755 [extracellular] + pmet_HMR_6595 [cytosol] -> ADP [cytosol] + H+ [cytosol] + phosphatidylinositol-3,4,5-trisphosphate [cytosol]
   Genes: PIP5K1A

245. (No3)
   0.00060106 prot_Q5T9C9 [extracellular] + pmet_HMR_6595 [cytosol] -> ADP [cytosol] + H+ [cytosol] + phosphatidylinositol-3,4,5-trisphosphate [cytosol]
   Genes: PIP5KL1

246. (No4)
   0.00060106 prot_O60331 [extracellular] + pmet_HMR_6595 [cytosol] -> ADP [cytosol] + H+ [cytosol] + phosphatidylinositol-3,4,5-trisphosphate [cytosol]
   Genes: PIP5K1C

247. (No2)
   pmet_HMR_6553 [cytosol] + 2.8607e-07 prot_Q86T03 [extracellular] -> 1-phosphatidyl-1D-myo-inositol-5-phosphate [cytosol] + Pi [cytosol]
   Genes: PIP4P1

248. (No2)
   pmet_HMR_6551 [cytosol] + 0.00060106 prot_Q99755 [extracellular] -> ADP [cytosol] + H+ [cytosol] + phosphatidylinositol-4,5-bisphosphate [cytosol]
   Genes: PIP5K1A

249. (No3)
   pmet_HMR_6551 [cytosol] + 0.00060106 prot_Q5T9C9 [extracellular] -> ADP [cytosol] + H+ [cytosol] + phosphatidylinositol-4,5-bisphosphate [cytosol]
   Genes: PIP5KL1

250. (No4)
   pmet_HMR_6551 [cytosol] + 0.00060106 prot_O60331 [extracellular] -> ADP [cytosol] + H+ [cytosol] + phosphatidylinositol-4,5-bisphosphate [cytosol]
   Genes: PIP5K1C

251. (arm)
   1-phosphatidyl-1D-myo-inositol-4-phosphate + H2O -> pmet_HMR_8822  (cytosol)
   Genes: PLCB4 or PLCH1 or PLCD4 or PLCL1 or PLCG1 or PLCB2 or PLCE1 or PLCZ1 or PLCH2 or PLCB3 or PLCL2 or PLCD3 or ENSG00000182621 or PLCD1 or ENSG00000197943 or PLCXD2

252. (No1)
   3.2051e-07 prot_Q15147 [extracellular] + pmet_HMR_8822 [cytosol] -> 1,2-diacylglycerol-LD-TAG pool [cytosol] + 1D-myo-inositol-1,4-bisphosphate [cytosol] + H+ [cytosol]
   Genes: PLCB4

253. (No2)
   3.2051e-07 prot_Q4KWH8 [extracellular] + pmet_HMR_8822 [cytosol] -> 1,2-diacylglycerol-LD-TAG pool [cytosol] + 1D-myo-inositol-1,4-bisphosphate [cytosol] + H+ [cytosol]
   Genes: PLCH1

254. (No3)
   3.2051e-07 prot_Q9BRC7 [extracellular] + pmet_HMR_8822 [cytosol] -> 1,2-diacylglycerol-LD-TAG pool [cytosol] + 1D-myo-inositol-1,4-bisphosphate [cytosol] + H+ [cytosol]
   Genes: PLCD4

255. (No4)
   3.2051e-07 prot_Q15111 [extracellular] + pmet_HMR_8822 [cytosol] -> 1,2-diacylglycerol-LD-TAG pool [cytosol] + 1D-myo-inositol-1,4-bisphosphate [cytosol] + H+ [cytosol]
   Genes: PLCL1

256. (No5)
   3.2051e-07 prot_P19174 [extracellular] + pmet_HMR_8822 [cytosol] -> 1,2-diacylglycerol-LD-TAG pool [cytosol] + 1D-myo-inositol-1,4-bisphosphate [cytosol] + H+ [cytosol]
   Genes: PLCG1

257. (No6)
   3.2051e-07 prot_Q00722 [extracellular] + pmet_HMR_8822 [cytosol] -> 1,2-diacylglycerol-LD-TAG pool [cytosol] + 1D-myo-inositol-1,4-bisphosphate [cytosol] + H+ [cytosol]
   Genes: PLCB2

258. (No7)
   3.2051e-07 prot_Q9P212 [extracellular] + pmet_HMR_8822 [cytosol] -> 1,2-diacylglycerol-LD-TAG pool [cytosol] + 1D-myo-inositol-1,4-bisphosphate [cytosol] + H+ [cytosol]
   Genes: PLCE1

259. (No8)
   3.2051e-07 prot_Q86YW0 [extracellular] + pmet_HMR_8822 [cytosol] -> 1,2-diacylglycerol-LD-TAG pool [cytosol] + 1D-myo-inositol-1,4-bisphosphate [cytosol] + H+ [cytosol]
   Genes: PLCZ1

260. (No9)
   3.2051e-07 prot_O75038 [extracellular] + pmet_HMR_8822 [cytosol] -> 1,2-diacylglycerol-LD-TAG pool [cytosol] + 1D-myo-inositol-1,4-bisphosphate [cytosol] + H+ [cytosol]
   Genes: PLCH2

261. (No10)
   3.2051e-07 prot_Q01970 [extracellular] + pmet_HMR_8822 [cytosol] -> 1,2-diacylglycerol-LD-TAG pool [cytosol] + 1D-myo-inositol-1,4-bisphosphate [cytosol] + H+ [cytosol]
   Genes: PLCB3

262. (No11)
   3.2051e-07 prot_Q9UPR0 [extracellular] + pmet_HMR_8822 [cytosol] -> 1,2-diacylglycerol-LD-TAG pool [cytosol] + 1D-myo-inositol-1,4-bisphosphate [cytosol] + H+ [cytosol]
   Genes: PLCL2

263. (No12)
   3.2051e-07 prot_Q8N3E9 [extracellular] + pmet_HMR_8822 [cytosol] -> 1,2-diacylglycerol-LD-TAG pool [cytosol] + 1D-myo-inositol-1,4-bisphosphate [cytosol] + H+ [cytosol]
   Genes: PLCD3

264. (No13)
   3.2051e-07 prot_Q9NQ66 [extracellular] + pmet_HMR_8822 [cytosol] -> 1,2-diacylglycerol-LD-TAG pool [cytosol] + 1D-myo-inositol-1,4-bisphosphate [cytosol] + H+ [cytosol]
   Genes: ENSG00000182621

265. (No14)
   3.2051e-07 prot_P51178 [extracellular] + pmet_HMR_8822 [cytosol] -> 1,2-diacylglycerol-LD-TAG pool [cytosol] + 1D-myo-inositol-1,4-bisphosphate [cytosol] + H+ [cytosol]
   Genes: PLCD1

266. (No15)
   3.2051e-07 prot_P16885 [extracellular] + pmet_HMR_8822 [cytosol] -> 1,2-diacylglycerol-LD-TAG pool [cytosol] + 1D-myo-inositol-1,4-bisphosphate [cytosol] + H+ [cytosol]
   Genes: ENSG00000197943

267. (No16)
   3.2051e-07 prot_Q0VAA5 [extracellular] + pmet_HMR_8822 [cytosol] -> 1,2-diacylglycerol-LD-TAG pool [cytosol] + 1D-myo-inositol-1,4-bisphosphate [cytosol] + H+ [cytosol]
   Genes: PLCXD2

268. (No2)
   pmet_HMR_6550 [cytosol] + 1.0767e-06 prot_P60484 [extracellular] -> 1-phosphatidyl-1D-myo-inositol-4-phosphate [cytosol] + Pi [cytosol]
   Genes: PTEN

269. (No2)
   0.00060106 prot_Q99755 [extracellular] + pmet_HMR_8813 [cytosol] -> 1-phosphatidyl-1D-myo-inositol-3,4-bisphosphate [cytosol] + ADP [cytosol] + H+ [cytosol]
   Genes: PIP5K1A

270. (No3)
   0.00060106 prot_Q5T9C9 [extracellular] + pmet_HMR_8813 [cytosol] -> 1-phosphatidyl-1D-myo-inositol-3,4-bisphosphate [cytosol] + ADP [cytosol] + H+ [cytosol]
   Genes: PIP5KL1

271. (No4)
   0.00060106 prot_O60331 [extracellular] + pmet_HMR_8813 [cytosol] -> 1-phosphatidyl-1D-myo-inositol-3,4-bisphosphate [cytosol] + ADP [cytosol] + H+ [cytosol]
   Genes: PIP5K1C

272. (arm)
   1-phosphatidyl-1D-myo-inositol-3-phosphate + ATP -> pmet_HMR_8815  (cytosol)
   Genes: PIP5K1B or PIP5K1A or PIP5KL1 or PIP5K1C

273. (No1)
   0.00060106 prot_O14986 [extracellular] + pmet_HMR_8815 [cytosol] -> ADP [cytosol] + H+ [cytosol] + phosphatidylinositol-3,5-bisphosphate [cytosol]
   Genes: PIP5K1B

274. (No2)
   0.00060106 prot_Q99755 [extracellular] + pmet_HMR_8815 [cytosol] -> ADP [cytosol] + H+ [cytosol] + phosphatidylinositol-3,5-bisphosphate [cytosol]
   Genes: PIP5K1A

275. (No3)
   0.00060106 prot_Q5T9C9 [extracellular] + pmet_HMR_8815 [cytosol] -> ADP [cytosol] + H+ [cytosol] + phosphatidylinositol-3,5-bisphosphate [cytosol]
   Genes: PIP5KL1

276. (No4)
   0.00060106 prot_O60331 [extracellular] + pmet_HMR_8815 [cytosol] -> ADP [cytosol] + H+ [cytosol] + phosphatidylinositol-3,5-bisphosphate [cytosol]
   Genes: PIP5K1C

277. (No2)
   pmet_HMR_6545 [cytosol] + 1.5432e-05 prot_Q9NRX4 [extracellular] -> 1-phosphatidyl-1D-myo-inositol-3-phosphate [cytosol] + Pi [cytosol]
   Genes: PHPT1

278. (No3)
   pmet_HMR_6545 [cytosol] + 2.8607e-07 prot_Q13613 [extracellular] -> 1-phosphatidyl-1D-myo-inositol-3-phosphate [cytosol] + Pi [cytosol]
   Genes: MTMR1

279. (No4)
   pmet_HMR_6545 [cytosol] + 2.8607e-07 prot_Q13614 [extracellular] -> 1-phosphatidyl-1D-myo-inositol-3-phosphate [cytosol] + Pi [cytosol]
   Genes: MTMR2

280. (No5)
   pmet_HMR_6545 [cytosol] + 2.8607e-07 prot_Q96EF0 [extracellular] -> 1-phosphatidyl-1D-myo-inositol-3-phosphate [cytosol] + Pi [cytosol]
   Genes: MTMR8

281. (No6)
   pmet_HMR_6545 [cytosol] + 2.8607e-07 prot_Q63HR2 [extracellular] -> 1-phosphatidyl-1D-myo-inositol-3-phosphate [cytosol] + Pi [cytosol]
   Genes: TNS2

282. (No7)
   pmet_HMR_6545 [cytosol] + 2.8607e-07 prot_Q86UY8 [extracellular] -> 1-phosphatidyl-1D-myo-inositol-3-phosphate [cytosol] + Pi [cytosol]
   Genes: NT5DC3

283. (No8)
   pmet_HMR_6545 [cytosol] + 2.8607e-07 prot_Q92562 [extracellular] -> 1-phosphatidyl-1D-myo-inositol-3-phosphate [cytosol] + Pi [cytosol]
   Genes: FIG4

284. (No9)
   pmet_HMR_6545 [cytosol] + 2.8607e-07 prot_Q32ZL2 [extracellular] -> 1-phosphatidyl-1D-myo-inositol-3-phosphate [cytosol] + Pi [cytosol]
   Genes: PLPPR5

285. (No10)
   2.8607e-07 prot_Q8TCD5 [extracellular] + pmet_HMR_6545 [cytosol] -> 1-phosphatidyl-1D-myo-inositol-3-phosphate [cytosol] + Pi [cytosol]
   Genes: NT5C

286. (No11)
   2.8607e-07 prot_Q9BX95 [extracellular] + pmet_HMR_6545 [cytosol] -> 1-phosphatidyl-1D-myo-inositol-3-phosphate [cytosol] + Pi [cytosol]
   Genes: SGPP1

287. (No12)
   pmet_HMR_6545 [cytosol] + 2.8607e-07 prot_Q05D32 [extracellular] -> 1-phosphatidyl-1D-myo-inositol-3-phosphate [cytosol] + Pi [cytosol]
   Genes: CTDSPL2

288. (No13)
   pmet_HMR_6545 [cytosol] + 2.8607e-07 prot_Q9Y217 [extracellular] -> 1-phosphatidyl-1D-myo-inositol-3-phosphate [cytosol] + Pi [cytosol]
   Genes: MTMR6

289. (No14)
   2.8607e-07 prot_O75319 [extracellular] + pmet_HMR_6545 [cytosol] -> 1-phosphatidyl-1D-myo-inositol-3-phosphate [cytosol] + Pi [cytosol]
   Genes: DUSP11

290. (No15)
   2.8607e-07 prot_A2A3K4 [extracellular] + pmet_HMR_6545 [cytosol] -> 1-phosphatidyl-1D-myo-inositol-3-phosphate [cytosol] + Pi [cytosol]
   Genes: PTPDC1

291. (No16)
   pmet_HMR_6545 [cytosol] + 2.8607e-07 prot_Q8NBV4 [extracellular] -> 1-phosphatidyl-1D-myo-inositol-3-phosphate [cytosol] + Pi [cytosol]
   Genes: PLPP7

292. (No17)
   pmet_HMR_6545 [cytosol] + 2.8607e-07 prot_Q8IWX5 [extracellular] -> 1-phosphatidyl-1D-myo-inositol-3-phosphate [cytosol] + Pi [cytosol]
   Genes: SGPP2

293. (No18)
   pmet_HMR_6545 [cytosol] + 2.8607e-07 prot_Q8NCE2 [extracellular] -> 1-phosphatidyl-1D-myo-inositol-3-phosphate [cytosol] + Pi [cytosol]
   Genes: MTMR14

294. (No19)
   pmet_HMR_6545 [cytosol] + 2.8607e-07 prot_O15357 [extracellular] -> 1-phosphatidyl-1D-myo-inositol-3-phosphate [cytosol] + Pi [cytosol]
   Genes: INPPL1

295. (No20)
   pmet_HMR_6545 [cytosol] + 0.00019841 prot_Q10713 [extracellular] -> 1-phosphatidyl-1D-myo-inositol-3-phosphate [cytosol] + Pi [cytosol]
   Genes: PMPCA

296. (No21)
   pmet_HMR_6545 [cytosol] + 1.712e-05 prot_Q9Y2H2 [extracellular] -> 1-phosphatidyl-1D-myo-inositol-3-phosphate [cytosol] + Pi [cytosol]
   Genes: INPP5F

297. (No22)
   pmet_HMR_6545 [cytosol] + 2.8607e-07 prot_Q8WXK4 [extracellular] -> 1-phosphatidyl-1D-myo-inositol-3-phosphate [cytosol] + Pi [cytosol]
   Genes: ASB12

298. (No23)
   2.8607e-07 prot_Q9NPB1 [extracellular] + pmet_HMR_6545 [cytosol] -> 1-phosphatidyl-1D-myo-inositol-3-phosphate [cytosol] + Pi [cytosol]
   Genes: NT5M

299. (No24)
   pmet_HMR_6545 [cytosol] + 2.8607e-07 prot_Q8IY26 [extracellular] -> 1-phosphatidyl-1D-myo-inositol-3-phosphate [cytosol] + Pi [cytosol]
   Genes: PLPP6

300. (No25)
   pmet_HMR_6545 [cytosol] + 2.8607e-07 prot_Q9NTJ5 [extracellular] -> 1-phosphatidyl-1D-myo-inositol-3-phosphate [cytosol] + Pi [cytosol]
   Genes: SACM1L

301. (No26)
   pmet_HMR_6545 [cytosol] + 2.8607e-07 prot_Q86V88 [extracellular] -> 1-phosphatidyl-1D-myo-inositol-3-phosphate [cytosol] + Pi [cytosol]
   Genes: MDP1

302. (No2)
   pmet_HMR_6549 [cytosol] + 2.8607e-07 prot_O15327 [extracellular] -> 1-phosphatidyl-1D-myo-inositol-3-phosphate [cytosol] + Pi [cytosol]
   Genes: INPP4B

303. (No2)
   pmet_HMR_6548 [cytosol] + 7.7809e-07 prot_O75747 [extracellular] -> 1-phosphatidyl-1D-myo-inositol-3,4-bisphosphate [cytosol] + ADP [cytosol] + H+ [cytosol]
   Genes: PIK3C2G

304. (No3)
   pmet_HMR_6548 [cytosol] + 7.7809e-07 prot_Q8WYR1 [extracellular] -> 1-phosphatidyl-1D-myo-inositol-3,4-bisphosphate [cytosol] + ADP [cytosol] + H+ [cytosol]
   Genes: PIK3R5

305. (No2)
   pmet_HMR_6552 [cytosol] + 0.00012816 prot_Q01968 [extracellular] -> 1-phosphatidyl-1D-myo-inositol-4-phosphate [cytosol] + Pi [cytosol]
   Genes: OCRL

306. (No3)
   pmet_HMR_6552 [cytosol] + 0.00012816 prot_Q9NRR6 [extracellular] -> 1-phosphatidyl-1D-myo-inositol-4-phosphate [cytosol] + Pi [cytosol]
   Genes: INPP5E

307. (No4)
   pmet_HMR_6552 [cytosol] + 0.00012816 prot_O43426 [extracellular] -> 1-phosphatidyl-1D-myo-inositol-4-phosphate [cytosol] + Pi [cytosol]
   Genes: SYNJ1

308. (No5)
   pmet_HMR_6552 [cytosol] + 0.00012816 prot_P32019 [extracellular] -> 1-phosphatidyl-1D-myo-inositol-4-phosphate [cytosol] + Pi [cytosol]
   Genes: INPP5B

309. (No2)
   pmet_HMR_6554 [cytosol] + 0.026455 prot_Q8TBX8 [extracellular] -> ADP [cytosol] + phosphatidylinositol-4,5-bisphosphate [cytosol]
   Genes: PIP4K2C

310. (No3)
   pmet_HMR_6554 [cytosol] + 0.026455 prot_P78356 [extracellular] -> ADP [cytosol] + phosphatidylinositol-4,5-bisphosphate [cytosol]
   Genes: PIP4K2B

311. (No2)
   0.00060106 prot_Q99755 [extracellular] + pmet_HMR_6579 [cytosol] -> 1-phosphatidyl-1D-myo-inositol-5-phosphate [cytosol] + ADP [cytosol]
   Genes: PIP5K1A

312. (No3)
   0.00060106 prot_Q5T9C9 [extracellular] + pmet_HMR_6579 [cytosol] -> 1-phosphatidyl-1D-myo-inositol-5-phosphate [cytosol] + ADP [cytosol]
   Genes: PIP5KL1

313. (No4)
   0.00060106 prot_O60331 [extracellular] + pmet_HMR_6579 [cytosol] -> 1-phosphatidyl-1D-myo-inositol-5-phosphate [cytosol] + ADP [cytosol]
   Genes: PIP5K1C

314. (No2)
   1.5432e-05 prot_Q9NRX4 [extracellular] + pmet_HMR_6547 [cytosol] -> PI pool [cytosol] + Pi [cytosol]
   Genes: PHPT1

315. (No3)
   2.8607e-07 prot_Q13613 [extracellular] + pmet_HMR_6547 [cytosol] -> PI pool [cytosol] + Pi [cytosol]
   Genes: MTMR1

316. (No4)
   2.8607e-07 prot_Q13614 [extracellular] + pmet_HMR_6547 [cytosol] -> PI pool [cytosol] + Pi [cytosol]
   Genes: MTMR2

317. (No5)
   2.8607e-07 prot_Q96EF0 [extracellular] + pmet_HMR_6547 [cytosol] -> PI pool [cytosol] + Pi [cytosol]
   Genes: MTMR8

318. (No6)
   2.8607e-07 prot_Q63HR2 [extracellular] + pmet_HMR_6547 [cytosol] -> PI pool [cytosol] + Pi [cytosol]
   Genes: TNS2

319. (No7)
   2.8607e-07 prot_Q86UY8 [extracellular] + pmet_HMR_6547 [cytosol] -> PI pool [cytosol] + Pi [cytosol]
   Genes: NT5DC3

320. (No8)
   2.8607e-07 prot_Q92562 [extracellular] + pmet_HMR_6547 [cytosol] -> PI pool [cytosol] + Pi [cytosol]
   Genes: FIG4

321. (No9)
   2.8607e-07 prot_Q32ZL2 [extracellular] + pmet_HMR_6547 [cytosol] -> PI pool [cytosol] + Pi [cytosol]
   Genes: PLPPR5

322. (No10)
   2.8607e-07 prot_Q8TCD5 [extracellular] + pmet_HMR_6547 [cytosol] -> PI pool [cytosol] + Pi [cytosol]
   Genes: NT5C

323. (No11)
   2.8607e-07 prot_Q9BX95 [extracellular] + pmet_HMR_6547 [cytosol] -> PI pool [cytosol] + Pi [cytosol]
   Genes: SGPP1

324. (No12)
   2.8607e-07 prot_Q05D32 [extracellular] + pmet_HMR_6547 [cytosol] -> PI pool [cytosol] + Pi [cytosol]
   Genes: CTDSPL2

325. (No13)
   2.8607e-07 prot_Q9Y217 [extracellular] + pmet_HMR_6547 [cytosol] -> PI pool [cytosol] + Pi [cytosol]
   Genes: MTMR6

326. (No14)
   2.8607e-07 prot_O75319 [extracellular] + pmet_HMR_6547 [cytosol] -> PI pool [cytosol] + Pi [cytosol]
   Genes: DUSP11

327. (No15)
   2.8607e-07 prot_A2A3K4 [extracellular] + pmet_HMR_6547 [cytosol] -> PI pool [cytosol] + Pi [cytosol]
   Genes: PTPDC1

328. (No16)
   2.8607e-07 prot_Q8NBV4 [extracellular] + pmet_HMR_6547 [cytosol] -> PI pool [cytosol] + Pi [cytosol]
   Genes: PLPP7

329. (No17)
   2.8607e-07 prot_Q8IWX5 [extracellular] + pmet_HMR_6547 [cytosol] -> PI pool [cytosol] + Pi [cytosol]
   Genes: SGPP2

330. (No18)
   2.8607e-07 prot_Q8NCE2 [extracellular] + pmet_HMR_6547 [cytosol] -> PI pool [cytosol] + Pi [cytosol]
   Genes: MTMR14

331. (No19)
   2.8607e-07 prot_O15357 [extracellular] + pmet_HMR_6547 [cytosol] -> PI pool [cytosol] + Pi [cytosol]
   Genes: INPPL1

332. (No20)
   0.00019841 prot_Q10713 [extracellular] + pmet_HMR_6547 [cytosol] -> PI pool [cytosol] + Pi [cytosol]
   Genes: PMPCA

333. (No21)
   1.712e-05 prot_Q9Y2H2 [extracellular] + pmet_HMR_6547 [cytosol] -> PI pool [cytosol] + Pi [cytosol]
   Genes: INPP5F

334. (No22)
   2.8607e-07 prot_Q9NPB1 [extracellular] + pmet_HMR_6547 [cytosol] -> PI pool [cytosol] + Pi [cytosol]
   Genes: NT5M

335. (No23)
   2.8607e-07 prot_Q8IY26 [extracellular] + pmet_HMR_6547 [cytosol] -> PI pool [cytosol] + Pi [cytosol]
   Genes: PLPP6

336. (No24)
   2.8607e-07 prot_Q9NTJ5 [extracellular] + pmet_HMR_6547 [cytosol] -> PI pool [cytosol] + Pi [cytosol]
   Genes: SACM1L

337. (No25)
   2.8607e-07 prot_Q86V88 [extracellular] + pmet_HMR_6547 [cytosol] -> PI pool [cytosol] + Pi [cytosol]
   Genes: MDP1

338. (No2)
   pmet_HMR_6546 [cytosol] + 0.00010028 prot_Q9UBF8 [extracellular] -> 1-phosphatidyl-1D-myo-inositol-4-phosphate [cytosol] + ADP [cytosol] + H+ [cytosol]
   Genes: PI4KB

339. (No3)
   pmet_HMR_6546 [cytosol] + 0.00010028 prot_Q9BTU6 [extracellular] -> 1-phosphatidyl-1D-myo-inositol-4-phosphate [cytosol] + ADP [cytosol] + H+ [cytosol]
   Genes: PI4K2A

340. (No4)
   pmet_HMR_6546 [cytosol] + 0.00010028 prot_P42356 [extracellular] -> 1-phosphatidyl-1D-myo-inositol-4-phosphate [cytosol] + ADP [cytosol] + H+ [cytosol]
   Genes: PI4KA

341. (No2)
   pmet_HMR_6543 [cytosol] + 2.8607e-07 prot_Q13496 [extracellular] -> PI pool [cytosol] + Pi [cytosol]
   Genes: MTM1

342. (arm)
   ATP + PI pool -> pmet_HMR_6580  (Golgi apparatus)
   Genes: PIP5K1B or PIP5K1A or PIP5KL1 or PIP5K1C

343. (No1)
   0.00060106 prot_O14986 [extracellular] + pmet_HMR_6580 [Golgi apparatus] -> 1-phosphatidyl-1D-myo-inositol-5-phosphate [Golgi apparatus] + ADP [Golgi apparatus]
   Genes: PIP5K1B

344. (arm)
   1-phosphatidyl-1D-myo-inositol-5-phosphate + H2O -> pmet_HMR_6584  (Golgi apparatus)
   Genes: TPTE2 or PTEN or ENSG00000284792

345. (No1)
   0.0023148 prot_Q6XPS3 [extracellular] + pmet_HMR_6584 [Golgi apparatus] -> PI pool [Golgi apparatus] + Pi [Golgi apparatus]
   Genes: TPTE2

346. (No2)
   1.0767e-06 prot_P60484 [extracellular] + pmet_HMR_6584 [Golgi apparatus] -> PI pool [Golgi apparatus] + Pi [Golgi apparatus]
   Genes: PTEN

347. (No2)
   0.00060106 prot_Q99755 [extracellular] + pmet_HMR_6580 [Golgi apparatus] -> 1-phosphatidyl-1D-myo-inositol-5-phosphate [Golgi apparatus] + ADP [Golgi apparatus]
   Genes: PIP5K1A

348. (No3)
   0.00060106 prot_Q5T9C9 [extracellular] + pmet_HMR_6580 [Golgi apparatus] -> 1-phosphatidyl-1D-myo-inositol-5-phosphate [Golgi apparatus] + ADP [Golgi apparatus]
   Genes: PIP5KL1

349. (No4)
   0.00060106 prot_O60331 [extracellular] + pmet_HMR_6580 [Golgi apparatus] -> 1-phosphatidyl-1D-myo-inositol-5-phosphate [Golgi apparatus] + ADP [Golgi apparatus]
   Genes: PIP5K1C

350. (arm)
   ATP + PI pool -> pmet_HMR_6581  (endoplasmic reticulum)
   Genes: PIP5K1B or PIP5K1A or PIP5KL1 or PIP5K1C

351. (No1)
   0.00060106 prot_O14986 [extracellular] + pmet_HMR_6581 [endoplasmic reticulum] -> 1-phosphatidyl-1D-myo-inositol-5-phosphate [endoplasmic reticulum] + ADP [endoplasmic reticulum]
   Genes: PIP5K1B

352. (arm)
   1-phosphatidyl-1D-myo-inositol-5-phosphate + H2O -> pmet_HMR_6585  (endoplasmic reticulum)
   Genes: TPTE2 or PTEN or ENSG00000284792

353. (No1)
   0.0023148 prot_Q6XPS3 [extracellular] + pmet_HMR_6585 [endoplasmic reticulum] -> PI pool [endoplasmic reticulum] + Pi [endoplasmic reticulum]
   Genes: TPTE2

354. (No2)
   1.0767e-06 prot_P60484 [extracellular] + pmet_HMR_6585 [endoplasmic reticulum] -> PI pool [endoplasmic reticulum] + Pi [endoplasmic reticulum]
   Genes: PTEN

355. (No2)
   0.00060106 prot_Q99755 [extracellular] + pmet_HMR_6581 [endoplasmic reticulum] -> 1-phosphatidyl-1D-myo-inositol-5-phosphate [endoplasmic reticulum] + ADP [endoplasmic reticulum]
   Genes: PIP5K1A

356. (No3)
   0.00060106 prot_Q5T9C9 [extracellular] + pmet_HMR_6581 [endoplasmic reticulum] -> 1-phosphatidyl-1D-myo-inositol-5-phosphate [endoplasmic reticulum] + ADP [endoplasmic reticulum]
   Genes: PIP5KL1

357. (No4)
   0.00060106 prot_O60331 [extracellular] + pmet_HMR_6581 [endoplasmic reticulum] -> 1-phosphatidyl-1D-myo-inositol-5-phosphate [endoplasmic reticulum] + ADP [endoplasmic reticulum]
   Genes: PIP5K1C

358. (No1)
   1D-myo-inositol-1,3,4,5-tetrakisphosphate [nucleus] + ATP [nucleus] + 0.00014119 prot_Q8NFU5 [extracellular] -> 1D-myo-inositol-1,3,4,5,6-pentakisphosphate [nucleus] + ADP [nucleus] + H+ [nucleus]
   Genes: IPMK

359. (No1)
   1D-myo-inositol-1,4,5,6-tetrakisphosphate [nucleus] + ATP [nucleus] + 0.00014119 prot_Q8NFU5 [extracellular] -> 1D-myo-inositol-1,3,4,5,6-pentakisphosphate [nucleus] + ADP [nucleus] + H+ [nucleus]
   Genes: IPMK

360. (No1)
   ATP [nucleus] + D-myo-inositol-1,4,5-trisphosphate [nucleus] + 0.00014119 prot_Q8NFU5 [extracellular] -> 1D-myo-inositol-1,4,5,6-tetrakisphosphate [nucleus] + ADP [nucleus] + H+ [nucleus]
   Genes: IPMK

361. (No1)
   ATP [nucleus] + D-myo-inositol-1,4,5-trisphosphate [nucleus] + 0.00014119 prot_Q8NFU5 [extracellular] -> 1D-myo-inositol-1,3,4,5-tetrakisphosphate [nucleus] + ADP [nucleus] + H+ [nucleus]
   Genes: IPMK

362. (No1)
   H2O [nucleus] + phosphatidylinositol-3,4,5-trisphosphate [nucleus] + 1.0767e-06 prot_P60484 [extracellular] -> phosphatidylinositol-4,5-bisphosphate [nucleus] + Pi [nucleus]
   Genes: PTEN

363. (arm)
   ATP + phosphatidylinositol-4,5-bisphosphate -> pmet_HMR_8816  (nucleus)
   Genes: PIK3CB or PIK3CG or PIK3CA or PIK3CD

364. (No1)
   7.7809e-07 prot_P42338 [extracellular] + pmet_HMR_8816 [nucleus] -> ADP [nucleus] + H+ [nucleus] + phosphatidylinositol-3,4,5-trisphosphate [nucleus]
   Genes: PIK3CB

365. (arm)
   H2O + phosphatidylinositol-3,4,5-trisphosphate -> pmet_HMR_8808  (nucleus)
   Genes: INPPL1 or INPP5D or ENSG00000281614

366. (No1)
   2.8607e-07 prot_O15357 [extracellular] + pmet_HMR_8808 [nucleus] -> 1-phosphatidyl-1D-myo-inositol-3,4-bisphosphate [nucleus] + Pi [nucleus]
   Genes: INPPL1

367. (No1)
   1-phosphatidyl-1D-myo-inositol-3,4-bisphosphate [nucleus] + H2O [nucleus] + 2.8607e-07 prot_Q13496 [extracellular] -> 1-phosphatidyl-1D-myo-inositol-4-phosphate [nucleus] + Pi [nucleus]
   Genes: MTM1

368. (arm)
   1-phosphatidyl-1D-myo-inositol-4-phosphate + ATP -> pmet_HMR_8819  (nucleus)
   Genes: (PIK3C2A and PIK3C2B) or PIK3C2G

369. (No1)
   7.7809e-07 prot_O00443 [extracellular] + 7.7809e-07 prot_O00750 [extracellular] + pmet_HMR_8819 [nucleus] -> 1-phosphatidyl-1D-myo-inositol-3,4-bisphosphate [nucleus] + ADP [nucleus] + H+ [nucleus]
   Genes: PIK3C2A and PIK3C2B

370. (arm)
   1-phosphatidyl-1D-myo-inositol-3,4-bisphosphate + H2O -> pmet_HMR_8810  (nucleus)
   Genes: INPP4A or INPP4B

371. (No1)
   2.8607e-07 prot_Q96PE3 [extracellular] + pmet_HMR_8810 [nucleus] -> 1-phosphatidyl-1D-myo-inositol-3-phosphate [nucleus] + Pi [nucleus]
   Genes: INPP4A

372. (No1)
   1-phosphatidyl-1D-myo-inositol-3-phosphate [nucleus] + H2O [nucleus] + 2.8607e-07 prot_Q13496 [extracellular] -> PI pool [nucleus] + Pi [nucleus]
   Genes: MTM1

373. (No1)
   ATP [nucleus] + PI pool [nucleus] + 0.015035 prot_Q8NEB9 [extracellular] -> 1-phosphatidyl-1D-myo-inositol-3-phosphate [nucleus] + ADP [nucleus] + H+ [nucleus]
   Genes: PIK3C3

374. (arm)
   1-phosphatidyl-1D-myo-inositol-3-phosphate + ATP -> pmet_HMR_8814  (nucleus)
   Genes: PIP5K1B or PIP5K1A or PIP5KL1 or PIP5K1C

375. (No1)
   0.00060106 prot_O14986 [extracellular] + pmet_HMR_8814 [nucleus] -> 1-phosphatidyl-1D-myo-inositol-3,4-bisphosphate [nucleus] + ADP [nucleus] + H+ [nucleus]
   Genes: PIP5K1B

376. (arm)
   1-phosphatidyl-1D-myo-inositol-3,4-bisphosphate + ATP -> pmet_HMR_8811  (nucleus)
   Genes: PIP5K1B or PIP5K1A or PIP5KL1 or PIP5K1C

377. (No1)
   0.00060106 prot_O14986 [extracellular] + pmet_HMR_8811 [nucleus] -> ADP [nucleus] + H+ [nucleus] + phosphatidylinositol-3,4,5-trisphosphate [nucleus]
   Genes: PIP5K1B

378. (No2)
   0.00060106 prot_Q99755 [extracellular] + pmet_HMR_8811 [nucleus] -> ADP [nucleus] + H+ [nucleus] + phosphatidylinositol-3,4,5-trisphosphate [nucleus]
   Genes: PIP5K1A

379. (No3)
   0.00060106 prot_Q5T9C9 [extracellular] + pmet_HMR_8811 [nucleus] -> ADP [nucleus] + H+ [nucleus] + phosphatidylinositol-3,4,5-trisphosphate [nucleus]
   Genes: PIP5KL1

380. (No4)
   0.00060106 prot_O60331 [extracellular] + pmet_HMR_8811 [nucleus] -> ADP [nucleus] + H+ [nucleus] + phosphatidylinositol-3,4,5-trisphosphate [nucleus]
   Genes: PIP5K1C

381. (No2)
   0.00060106 prot_Q99755 [extracellular] + pmet_HMR_8814 [nucleus] -> 1-phosphatidyl-1D-myo-inositol-3,4-bisphosphate [nucleus] + ADP [nucleus] + H+ [nucleus]
   Genes: PIP5K1A

382. (No3)
   0.00060106 prot_Q5T9C9 [extracellular] + pmet_HMR_8814 [nucleus] -> 1-phosphatidyl-1D-myo-inositol-3,4-bisphosphate [nucleus] + ADP [nucleus] + H+ [nucleus]
   Genes: PIP5KL1

383. (No4)
   0.00060106 prot_O60331 [extracellular] + pmet_HMR_8814 [nucleus] -> 1-phosphatidyl-1D-myo-inositol-3,4-bisphosphate [nucleus] + ADP [nucleus] + H+ [nucleus]
   Genes: PIP5K1C

384. (arm)
   ATP + PI pool -> pmet_HMR_8830  (nucleus)
   Genes: PI4K2B or PI4KB or PI4K2A or PI4KA or ENSG00000281028

385. (No1)
   0.00010028 prot_Q8TCG2 [extracellular] + pmet_HMR_8830 [nucleus] -> 1-phosphatidyl-1D-myo-inositol-4-phosphate [nucleus] + ADP [nucleus] + H+ [nucleus]
   Genes: PI4K2B

386. (arm)
   1-phosphatidyl-1D-myo-inositol-4-phosphate + ATP -> pmet_HMR_8821  (nucleus)
   Genes: PIP5K1B or PIP5K1A or PIP5KL1 or PIP5K1C

387. (No1)
   0.00060106 prot_O14986 [extracellular] + pmet_HMR_8821 [nucleus] -> ADP [nucleus] + H+ [nucleus] + phosphatidylinositol-4,5-bisphosphate [nucleus]
   Genes: PIP5K1B

388. (arm)
   H2O + phosphatidylinositol-4,5-bisphosphate -> pmet_HMR_8817  (nucleus)
   Genes: SYNJ2 or OCRL or INPP5E or SYNJ1 or INPP5B

389. (No1)
   0.00012816 prot_O15056 [extracellular] + pmet_HMR_8817 [nucleus] -> 1-phosphatidyl-1D-myo-inositol-4-phosphate [nucleus] + Pi [nucleus]
   Genes: SYNJ2

390. (No1)
   1-phosphatidyl-1D-myo-inositol-4-phosphate [nucleus] + H2O [nucleus] + 3.2051e-07 prot_Q9NQ66 [extracellular] -> 1,2-diacylglycerol-LD-TAG pool [nucleus] + 1D-myo-inositol-1,4-bisphosphate [nucleus] + H+ [nucleus]
   Genes: ENSG00000182621

391. (No2)
   0.00012816 prot_Q01968 [extracellular] + pmet_HMR_8817 [nucleus] -> 1-phosphatidyl-1D-myo-inositol-4-phosphate [nucleus] + Pi [nucleus]
   Genes: OCRL

392. (No3)
   0.00012816 prot_Q9NRR6 [extracellular] + pmet_HMR_8817 [nucleus] -> 1-phosphatidyl-1D-myo-inositol-4-phosphate [nucleus] + Pi [nucleus]
   Genes: INPP5E

393. (No4)
   0.00012816 prot_O43426 [extracellular] + pmet_HMR_8817 [nucleus] -> 1-phosphatidyl-1D-myo-inositol-4-phosphate [nucleus] + Pi [nucleus]
   Genes: SYNJ1

394. (No5)
   0.00012816 prot_P32019 [extracellular] + pmet_HMR_8817 [nucleus] -> 1-phosphatidyl-1D-myo-inositol-4-phosphate [nucleus] + Pi [nucleus]
   Genes: INPP5B

395. (arm)
   H2O + phosphatidylinositol-4,5-bisphosphate -> pmet_HMR_8818  (nucleus)
   Genes: PLCB4 or PLCD4 or PLCG1 or PLCB2 or PLCE1 or PLCZ1 or PLCB3 or PLCD3 or ENSG00000182621 or PLCD1 or ENSG00000197943

396. (No1)
   3.2051e-07 prot_Q15147 [extracellular] + pmet_HMR_8818 [nucleus] -> 1,2-diacylglycerol-LD-TAG pool [nucleus] + D-myo-inositol-1,4,5-trisphosphate [nucleus] + H+ [nucleus]
   Genes: PLCB4

397. (No2)
   3.2051e-07 prot_Q9BRC7 [extracellular] + pmet_HMR_8818 [nucleus] -> 1,2-diacylglycerol-LD-TAG pool [nucleus] + D-myo-inositol-1,4,5-trisphosphate [nucleus] + H+ [nucleus]
   Genes: PLCD4

398. (No3)
   3.2051e-07 prot_P19174 [extracellular] + pmet_HMR_8818 [nucleus] -> 1,2-diacylglycerol-LD-TAG pool [nucleus] + D-myo-inositol-1,4,5-trisphosphate [nucleus] + H+ [nucleus]
   Genes: PLCG1

399. (No4)
   3.2051e-07 prot_Q00722 [extracellular] + pmet_HMR_8818 [nucleus] -> 1,2-diacylglycerol-LD-TAG pool [nucleus] + D-myo-inositol-1,4,5-trisphosphate [nucleus] + H+ [nucleus]
   Genes: PLCB2

400. (No5)
   3.2051e-07 prot_Q9P212 [extracellular] + pmet_HMR_8818 [nucleus] -> 1,2-diacylglycerol-LD-TAG pool [nucleus] + D-myo-inositol-1,4,5-trisphosphate [nucleus] + H+ [nucleus]
   Genes: PLCE1

401. (No6)
   3.2051e-07 prot_Q86YW0 [extracellular] + pmet_HMR_8818 [nucleus] -> 1,2-diacylglycerol-LD-TAG pool [nucleus] + D-myo-inositol-1,4,5-trisphosphate [nucleus] + H+ [nucleus]
   Genes: PLCZ1

402. (No7)
   3.2051e-07 prot_Q01970 [extracellular] + pmet_HMR_8818 [nucleus] -> 1,2-diacylglycerol-LD-TAG pool [nucleus] + D-myo-inositol-1,4,5-trisphosphate [nucleus] + H+ [nucleus]
   Genes: PLCB3

403. (No8)
   3.2051e-07 prot_Q8N3E9 [extracellular] + pmet_HMR_8818 [nucleus] -> 1,2-diacylglycerol-LD-TAG pool [nucleus] + D-myo-inositol-1,4,5-trisphosphate [nucleus] + H+ [nucleus]
   Genes: PLCD3

404. (No9)
   3.2051e-07 prot_Q9NQ66 [extracellular] + pmet_HMR_8818 [nucleus] -> 1,2-diacylglycerol-LD-TAG pool [nucleus] + D-myo-inositol-1,4,5-trisphosphate [nucleus] + H+ [nucleus]
   Genes: ENSG00000182621

405. (No10)
   3.2051e-07 prot_P51178 [extracellular] + pmet_HMR_8818 [nucleus] -> 1,2-diacylglycerol-LD-TAG pool [nucleus] + D-myo-inositol-1,4,5-trisphosphate [nucleus] + H+ [nucleus]
   Genes: PLCD1

406. (No11)
   3.2051e-07 prot_P16885 [extracellular] + pmet_HMR_8818 [nucleus] -> 1,2-diacylglycerol-LD-TAG pool [nucleus] + D-myo-inositol-1,4,5-trisphosphate [nucleus] + H+ [nucleus]
   Genes: ENSG00000197943

407. (No2)
   0.00060106 prot_Q99755 [extracellular] + pmet_HMR_8821 [nucleus] -> ADP [nucleus] + H+ [nucleus] + phosphatidylinositol-4,5-bisphosphate [nucleus]
   Genes: PIP5K1A

408. (No3)
   0.00060106 prot_Q5T9C9 [extracellular] + pmet_HMR_8821 [nucleus] -> ADP [nucleus] + H+ [nucleus] + phosphatidylinositol-4,5-bisphosphate [nucleus]
   Genes: PIP5KL1

409. (No4)
   0.00060106 prot_O60331 [extracellular] + pmet_HMR_8821 [nucleus] -> ADP [nucleus] + H+ [nucleus] + phosphatidylinositol-4,5-bisphosphate [nucleus]
   Genes: PIP5K1C

410. (No2)
   0.00010028 prot_Q9UBF8 [extracellular] + pmet_HMR_8830 [nucleus] -> 1-phosphatidyl-1D-myo-inositol-4-phosphate [nucleus] + ADP [nucleus] + H+ [nucleus]
   Genes: PI4KB

411. (No3)
   0.00010028 prot_Q9BTU6 [extracellular] + pmet_HMR_8830 [nucleus] -> 1-phosphatidyl-1D-myo-inositol-4-phosphate [nucleus] + ADP [nucleus] + H+ [nucleus]
   Genes: PI4K2A

412. (No4)
   0.00010028 prot_P42356 [extracellular] + pmet_HMR_8830 [nucleus] -> 1-phosphatidyl-1D-myo-inositol-4-phosphate [nucleus] + ADP [nucleus] + H+ [nucleus]
   Genes: PI4KA

413. (arm)
   ATP + PI pool -> pmet_HMR_8831  (nucleus)
   Genes: PIP5K1B or PIP5K1A or PIP5KL1 or PIP5K1C

414. (No1)
   0.00060106 prot_O14986 [extracellular] + pmet_HMR_8831 [nucleus] -> 1-phosphatidyl-1D-myo-inositol-5-phosphate [nucleus] + ADP [nucleus]
   Genes: PIP5K1B

415. (arm)
   1-phosphatidyl-1D-myo-inositol-5-phosphate + ATP -> pmet_HMR_8826  (nucleus)
   Genes: PIP4K2A or PIP4K2C or PIP4K2B or ENSG00000277292

416. (No1)
   0.026455 prot_P48426 [extracellular] + pmet_HMR_8826 [nucleus] -> ADP [nucleus] + phosphatidylinositol-4,5-bisphosphate [nucleus]
   Genes: PIP4K2A

417. (No2)
   0.026455 prot_Q8TBX8 [extracellular] + pmet_HMR_8826 [nucleus] -> ADP [nucleus] + phosphatidylinositol-4,5-bisphosphate [nucleus]
   Genes: PIP4K2C

418. (No3)
   0.026455 prot_P78356 [extracellular] + pmet_HMR_8826 [nucleus] -> ADP [nucleus] + phosphatidylinositol-4,5-bisphosphate [nucleus]
   Genes: PIP4K2B

419. (No2)
   0.00060106 prot_Q99755 [extracellular] + pmet_HMR_8831 [nucleus] -> 1-phosphatidyl-1D-myo-inositol-5-phosphate [nucleus] + ADP [nucleus]
   Genes: PIP5K1A

420. (No3)
   0.00060106 prot_Q5T9C9 [extracellular] + pmet_HMR_8831 [nucleus] -> 1-phosphatidyl-1D-myo-inositol-5-phosphate [nucleus] + ADP [nucleus]
   Genes: PIP5KL1

421. (No4)
   0.00060106 prot_O60331 [extracellular] + pmet_HMR_8831 [nucleus] -> 1-phosphatidyl-1D-myo-inositol-5-phosphate [nucleus] + ADP [nucleus]
   Genes: PIP5K1C

422. (No1)
   H2O [nucleus] + PI pool [nucleus] + 3.2051e-07 prot_Q9NQ66 [extracellular] -> 1,2-diacylglycerol-LD-TAG pool [nucleus] + H+ [nucleus] + inositol-1-phosphate [nucleus]
   Genes: ENSG00000182621

423. (No2)
   2.8607e-07 prot_O15327 [extracellular] + pmet_HMR_8810 [nucleus] -> 1-phosphatidyl-1D-myo-inositol-3-phosphate [nucleus] + Pi [nucleus]
   Genes: INPP4B

424. (No2)
   7.7809e-07 prot_O75747 [extracellular] + pmet_HMR_8819 [nucleus] -> 1-phosphatidyl-1D-myo-inositol-3,4-bisphosphate [nucleus] + ADP [nucleus] + H+ [nucleus]
   Genes: PIK3C2G

425. (No2)
   2.8607e-07 prot_Q92835 [extracellular] + pmet_HMR_8808 [nucleus] -> 1-phosphatidyl-1D-myo-inositol-3,4-bisphosphate [nucleus] + Pi [nucleus]
   Genes: INPP5D

426. (No2)
   1.7361 prot_P48736 [extracellular] + pmet_HMR_8816 [nucleus] -> ADP [nucleus] + H+ [nucleus] + phosphatidylinositol-3,4,5-trisphosphate [nucleus]
   Genes: PIK3CG

427. (No3)
   1.7361 prot_P42336 [extracellular] + pmet_HMR_8816 [nucleus] -> ADP [nucleus] + H+ [nucleus] + phosphatidylinositol-3,4,5-trisphosphate [nucleus]
   Genes: PIK3CA

428. (No4)
   7.7809e-07 prot_O00329 [extracellular] + pmet_HMR_8816 [nucleus] -> ADP [nucleus] + H+ [nucleus] + phosphatidylinositol-3,4,5-trisphosphate [nucleus]
   Genes: PIK3CD

Subsystem: Inositol phosphate metabolism